Pathway: Carbon metabolism - Moraxella bovis
KEGG pathway mboi01200
Organism: Moraxella bovis (Prokaryotes > Bacteria > other Gammaproteobacteria > Moraxella)
Derived from the reference map by orthology, which does not show that the pathway is active here.
Class: Pathway map

Carbon metabolism is the most basic aspect of life. This map presents an overall view of central carbon metabolism, where the number of carbons is shown for each compound denoted by a circle, excluding a cofactor (CoA, CoM, THF, or THMPT) that is replaced by an asterisk. The map contains carbon utilization pathways of glycolysis (map00010), pentose phosphate pathway (map00030), and citrate cycle (map00020), and six known carbon fixation pathways (map00710 and map00720) as well as some pathways of methane metabolism (map00680). The six carbon fixation pathways are: (1) reductive pentose phosphate cycle (Calvin cycle) in plants and cyanobacteria that perform oxygenic photosynthesis, (2) reductive citrate cycle in photosynthetic green sulfur bacteria and some chemolithoautotrophs, (3) 3-hydroxypropionate bi-cycle in photosynthetic green nonsulfur bacteria, two variants of 4-hydroxybutyrate pathways in Crenarchaeota called (4) hydroxypropionate-hydroxybutyrate cycle and (5) dicarboxylate-hydroxybutyrate cycle, and (6) reductive acetyl-CoA pathway in methanogenic bacteria.

Citrate cycle (TCA cycle, Krebs cycle) (module M00009, complete in this genome):
1. Acetyl-CoA + Oxaloacetate <=> Citrate. Citrate + CoA <=> Acetyl-CoA + H2O + Oxaloacetate (R00351, EC 2.3.3.1). Catalysed by citrate synthase: gltA (DQF64_00590).
2. Citrate => Isocitrate. Citrate <=> cis-Aconitate + H2O (R01325, EC 4.2.1.3). Catalysed by aconitate hydratase 2 / 2-methylisocitrate dehydratase: DQF64_03320. Then: Isocitrate <=> cis-Aconitate + H2O (R01900, EC 4.2.1.3). Catalysed by aconitate hydratase 2 / 2-methylisocitrate dehydratase: DQF64_03320. Alternatively: Citrate <=> Isocitrate (R01324, EC 4.2.1.3). Catalysed by aconitate hydratase 2 / 2-methylisocitrate dehydratase: DQF64_03320.
3. Isocitrate => 2-Oxoglutarate. Isocitrate + NADP+ <=> Oxalosuccinate + NADPH + H+ (R01899, EC 1.1.1.42). Catalysed by isocitrate dehydrogenase: DQF64_03900. Then: Oxalosuccinate <=> 2-Oxoglutarate + CO2 (R00268, EC 1.1.1.42). Catalysed by isocitrate dehydrogenase: DQF64_03900. Alternatively: Isocitrate + NADP+ <=> 2-Oxoglutarate + CO2 + NADPH + H+ (R00267, EC 1.1.1.42). Catalysed by isocitrate dehydrogenase: DQF64_03900.
4. 2-Oxoglutarate + Enzyme N6-(lipoyl)lysine => [Dihydrolipoyllysine-residue succinyltransferase] S-succinyldihydrolipoyllysine. 2-Oxoglutarate + Thiamin diphosphate <=> 3-Carboxy-1-hydroxypropyl-ThPP + CO2 (R00621, EC 1.2.4.2). Catalysed by 2-oxoglutarate dehydrogenase E1 component: DQF64_00665. Then: 3-Carboxy-1-hydroxypropyl-ThPP + Enzyme N6-(lipoyl)lysine <=> [Dihydrolipoyllysine-residue succinyltransferase] S-succinyldihydrolipoyllysine + Thiamin diphosphate (R03316, EC 1.2.4.2). Catalysed by 2-oxoglutarate dehydrogenase E1 component: DQF64_00665. Alternatively: 2-Oxoglutarate + Enzyme N6-(lipoyl)lysine <=> [Dihydrolipoyllysine-residue succinyltransferase] S-succinyldihydrolipoyllysine + CO2 (R01700, EC 1.2.4.2). Catalysed by 2-oxoglutarate dehydrogenase E1 component: DQF64_00665.
5. [Dihydrolipoyllysine-residue succinyltransferase] S-succinyldihydrolipoyllysine => Succinyl-CoA + Enzyme N6-(dihydrolipoyl)lysine. Succinyl-CoA + Enzyme N6-(dihydrolipoyl)lysine <=> CoA + [Dihydrolipoyllysine-residue succinyltransferase] S-succinyldihydrolipoyllysine (R02570, EC 2.3.1.61). Catalysed by 2-oxoglutarate dehydrogenase E2 component (dihydrolipoamide succinyltransferase): DQF64_00670.
6. Enzyme N6-(dihydrolipoyl)lysine => Enzyme N6-(lipoyl)lysine. Enzyme N6-(dihydrolipoyl)lysine + NAD+ <=> Enzyme N6-(lipoyl)lysine + NADH + H+ (R07618, EC 1.8.1.4). Catalysed by dihydrolipoyl dehydrogenase: lpdA (DQF64_00675).
7. Succinyl-CoA <=> Succinate. Succinyl-CoA + Acetate <=> Acetyl-CoA + Succinate (R10343, EC 2.8.3.18). Catalysed by succinyl-CoA:acetate CoA-transferase: DQF64_09165.
8. Succinate <=> Fumarate. Quinone + Succinate <=> Hydroquinone + Fumarate (R02164, EC 1.3.5.1). Catalysed by succinate dehydrogenase flavoprotein subunit: DQF64_00605; succinate dehydrogenase iron-sulfur subunit: sdhB (DQF64_00610); succinate dehydrogenase cytochrome b subunit: sdhC (DQF64_00595); succinate dehydrogenase membrane anchor subunit: sdhD (DQF64_00600).
9. Fumarate <=> (S)-Malate. (S)-Malate <=> Fumarate + H2O (R01082, EC 4.2.1.2). Catalysed by fumarate hydratase, class I: DQF64_13395; fumarate hydratase, class II: fumC (DQF64_09715).
10. (S)-Malate <=> Oxaloacetate. (S)-Malate + NAD+ <=> Oxaloacetate + NADH + H+ (R00342, EC 1.1.1.37). Catalysed by malate dehydrogenase: DQF64_11605.

Pentose phosphate pathway, non-oxidative phase, fructose-6P => ribose-5P (module M00007, complete in this genome):
1. D-Fructose 6-phosphate + D-Glyceraldehyde 3-phosphate <=> D-Erythrose 4-phosphate + D-Xylulose 5-phosphate (R01067, EC 2.2.1.1). Catalysed by transketolase: tkt (DQF64_10045).
2. D-Erythrose 4-phosphate + D-Fructose 6-phosphate <=> Sedoheptulose 7-phosphate + D-Glyceraldehyde 3-phosphate. Sedoheptulose 7-phosphate + D-Glyceraldehyde 3-phosphate <=> D-Erythrose 4-phosphate + D-Fructose 6-phosphate (R08575, EC 2.2.1.2). Catalysed by transaldolase: DQF64_06340.
3. Sedoheptulose 7-phosphate + D-Glyceraldehyde 3-phosphate <=> D-Ribose 5-phosphate + D-Xylulose 5-phosphate (R01641, EC 2.2.1.1). Catalysed by transketolase: tkt.
4. D-Xylulose 5-phosphate <=> D-Ribulose 5-phosphate. D-Ribulose 5-phosphate <=> D-Xylulose 5-phosphate (R01529, EC 5.1.3.1). Catalysed by ribulose-phosphate 3-epimerase: DQF64_10190.
5. D-Ribulose 5-phosphate <=> D-Ribose 5-phosphate. D-Ribose 5-phosphate <=> D-Ribulose 5-phosphate (R01056, EC 5.3.1.6). Catalysed by ribose 5-phosphate isomerase A: DQF64_05330.

Glyoxylate cycle (module M00012, complete in this genome):
1. Acetyl-CoA + Oxaloacetate <=> Citrate. Reaction R00351 (gltA), as in step 1 of module M00009.
2. Citrate => cis-Aconitate. Reaction R01325 (DQF64_03320), as in step 2 of module M00009.
3. cis-Aconitate => Isocitrate. Reaction R01900 (DQF64_03320), as in step 2 of module M00009.
4. Isocitrate => Glyoxylate. Isocitrate <=> Succinate + Glyoxylate (R00479, EC 4.1.3.1). Catalysed by isocitrate/methylisocitrate lyase: DQF64_05875.
5. Acetyl-CoA + Glyoxylate <=> (S)-Malate. (S)-Malate + CoA <=> Acetyl-CoA + H2O + Glyoxylate (R00472, EC 2.3.3.9). Catalysed by malate synthase: DQF64_05880.
6. (S)-Malate <=> Oxaloacetate. Reaction R00342 (DQF64_11605), as in step 10 of module M00009.

Glycine cleavage system (module M00621, complete in this genome):
1. Glycine + Lipoylprotein <=> [Protein]-S8-aminomethyldihydrolipoyllysine + CO2 (R03425, EC 1.4.4.2). Catalysed by glycine cleavage system P protein (glycine dehydrogenase): gcvP (DQF64_09845).
2. [Protein]-S8-aminomethyldihydrolipoyllysine + Tetrahydrofolate <=> Dihydrolipoylprotein + 5,10-Methylenetetrahydrofolate + Ammonia (R04125, EC 2.1.2.10). Catalysed by glycine cleavage system T protein (aminomethyltransferase): gcvT (DQF64_09830).
3. Dihydrolipoylprotein => Lipoylprotein. Dihydrolipoylprotein + NAD+ <=> Lipoylprotein + NADH + H+ (R03815, EC 1.8.1.4). Catalysed by dihydrolipoyl dehydrogenase: lpdA.
4. From the substrate of step 2: Glycine + Tetrahydrofolate => Ammonia + 5,10-Methylenetetrahydrofolate. Glycine + Tetrahydrofolate + NAD+ <=> 5,10-Methylenetetrahydrofolate + Ammonia + CO2 + NADH + H+ (R01221, EC 1.4.1.27). Catalysed by glycine cleavage system P protein (glycine dehydrogenase): gcvP; dihydrolipoyl dehydrogenase: lpdA; glycine cleavage system T protein (aminomethyltransferase): gcvT; glycine cleavage system H protein: gcvH (DQF64_09835).

Serine biosynthesis, glycerate-3P => serine (module M00020, complete in this genome):
1. 3-Phospho-D-glycerate => 3-Phosphonooxypyruvate. 3-Phospho-D-glycerate + NAD+ <=> 3-Phosphonooxypyruvate + NADH + H+ (R01513, EC 1.1.1.95). Catalysed by D-3-phosphoglycerate dehydrogenase / 2-oxoglutarate reductase: DQF64_03195.
2. 3-Phosphonooxypyruvate => O-Phospho-L-serine. O-Phospho-L-serine + 2-Oxoglutarate <=> 3-Phosphonooxypyruvate + L-Glutamate (R04173, EC 2.6.1.52). Catalysed by phosphoserine aminotransferase: DQF64_08505.
3. O-Phospho-L-serine => L-Serine. O-Phospho-L-serine + H2O <=> L-Serine + Orthophosphate (R00582, EC 3.1.3.3). Catalysed by phosphoserine phosphatase: serB (DQF64_01045).

Cysteine biosynthesis, serine => cysteine (module M00021, complete in this genome):
1. L-Serine => O-Acetyl-L-serine. L-Serine + Acetyl-CoA <=> O-Acetyl-L-serine + CoA (R00586, EC 2.3.1.30). Catalysed by serine O-acetyltransferase: cysE (DQF64_07045).
2. O-Acetyl-L-serine + Hydrogen sulfide => L-Cysteine. O-Acetyl-L-serine + Hydrogen sulfide <=> L-Cysteine + Acetate (R00897, EC 2.5.1.47). Catalysed by cysteine synthase: cysK (DQF64_00300).

Phosphate acetyltransferase-acetate kinase pathway, acetyl-CoA => acetate (module M00579, complete in this genome):
1. Acetyl-CoA <=> Acetyl phosphate. Acetyl-CoA + Orthophosphate <=> CoA + Acetyl phosphate (R00230, EC 2.3.1.8). Catalysed by phosphate acetyltransferase: DQF64_03920.
2. Acetyl phosphate <=> Acetate. ATP + Acetate <=> ADP + Acetyl phosphate (R00315, EC 2.7.2.1). Catalysed by acetate kinase: DQF64_03915.

Reductive pentose phosphate cycle (Calvin cycle) (module M00165, partly present):
1. CO2 + D-Ribulose 1,5-bisphosphate => 3-Phospho-D-glycerate. Reaction R00024. No gene is listed for this step.
2. 3-Phospho-D-glycerate <=> 3-Phospho-D-glyceroyl phosphate. ATP + 3-Phospho-D-glycerate <=> ADP + 3-Phospho-D-glyceroyl phosphate (R01512, EC 2.7.2.3). Catalysed by phosphoglycerate kinase: pgk (DQF64_03145).
3. 3-Phospho-D-glyceroyl phosphate <=> D-Glyceraldehyde 3-phosphate. D-Glyceraldehyde 3-phosphate + Orthophosphate + NAD+ <=> 3-Phospho-D-glyceroyl phosphate + NADH + H+ (R01061, EC 1.2.1.12). Catalysed by glyceraldehyde 3-phosphate dehydrogenase (phosphorylating): DQF64_07120, DQF64_08915.
4. D-Glyceraldehyde 3-phosphate <=> Glycerone phosphate (R01015, EC 5.3.1.1). Catalysed by triosephosphate isomerase (TIM): DQF64_00935.
5. D-Glyceraldehyde 3-phosphate + Glycerone phosphate <=> D-Fructose 1,6-bisphosphate. D-Fructose 1,6-bisphosphate <=> Glycerone phosphate + D-Glyceraldehyde 3-phosphate (R01068, EC 4.1.2.13). Catalysed by fructose-bisphosphate aldolase, class II: DQF64_06500.
6. D-Fructose 1,6-bisphosphate => D-Fructose 6-phosphate. D-Fructose 1,6-bisphosphate + H2O <=> D-Fructose 6-phosphate + Orthophosphate (R00762, EC 3.1.3.11). Catalysed by fructose-1,6-bisphosphatase I: DQF64_11865.
7. D-Fructose 6-phosphate + D-Glyceraldehyde 3-phosphate <=> D-Erythrose 4-phosphate + D-Xylulose 5-phosphate. Reaction R01067 (tkt), as in step 1 of module M00007.
8. D-Erythrose 4-phosphate + Glycerone phosphate => Sedoheptulose 1,7-bisphosphate. Sedoheptulose 1,7-bisphosphate <=> Glycerone phosphate + D-Erythrose 4-phosphate (R01829, EC 4.1.2.13). Catalysed by fructose-bisphosphate aldolase, class II: DQF64_06500.
9. From the product of step 7: D-Erythrose 4-phosphate + D-Fructose 6-phosphate <=> Sedoheptulose 7-phosphate + D-Glyceraldehyde 3-phosphate. Reaction R08575 (DQF64_06340), as in step 2 of module M00007.
10. From the product of step 8: Sedoheptulose 1,7-bisphosphate => Sedoheptulose 7-phosphate. Reaction R01845. No gene is listed for this step.
11. Sedoheptulose 7-phosphate + D-Glyceraldehyde 3-phosphate <=> D-Ribose 5-phosphate + D-Xylulose 5-phosphate. Reaction R01641 (tkt), as in step 3 of module M00007.
12. D-Ribose 5-phosphate <=> D-Ribulose 5-phosphate. Reaction R01056 (DQF64_05330), as in step 5 of module M00007.
13. From the product of step 11: D-Xylulose 5-phosphate <=> D-Ribulose 5-phosphate. Reaction R01529 (DQF64_10190), as in step 4 of module M00007.
14. D-Ribulose 5-phosphate => D-Ribulose 1,5-bisphosphate. Reaction R01523. No gene is listed for this step.

Glycolysis (Embden-Meyerhof pathway), glucose => pyruvate (module M00001, partly present):
1. alpha-D-Glucose => alpha-D-Glucose 6-phosphate. Reaction R01786 or R02189 or R09085. No gene is listed for this step.
2. alpha-D-Glucose 6-phosphate <=> D-Fructose 6-phosphate (R13199, EC 5.3.1.9). Catalysed by glucose-6-phosphate isomerase: DQF64_00715.
3. D-Fructose 6-phosphate => D-Fructose 1,6-bisphosphate. Reaction R00756 or R05805. No gene is listed for this step.
4. D-Fructose 1,6-bisphosphate <=> Glycerone phosphate + D-Glyceraldehyde 3-phosphate. Reaction R01068 (DQF64_06500), as in step 5 of module M00165.
5. Glycerone phosphate <=> D-Glyceraldehyde 3-phosphate. Reaction R01015 (DQF64_00935), as in step 4 of module M00165.
6. D-Glyceraldehyde 3-phosphate <=> 3-Phospho-D-glyceroyl phosphate. Reaction R01061 (DQF64_07120, DQF64_08915), as in step 3 of module M00165.
7. 3-Phospho-D-glyceroyl phosphate <=> 3-Phospho-D-glycerate. Reaction R01512 (pgk), as in step 2 of module M00165.
8. 3-Phospho-D-glycerate <=> 2-Phospho-D-glycerate. 2-Phospho-D-glycerate <=> 3-Phospho-D-glycerate (R01518, EC 5.4.2.11, 5.4.2.12). Catalysed by 2,3-bisphosphoglycerate-independent phosphoglycerate mutase: DQF64_03110; 2,3-bisphosphoglycerate-dependent phosphoglycerate mutase: DQF64_14150.
9. 2-Phospho-D-glycerate <=> Phosphoenolpyruvate. 2-Phospho-D-glycerate <=> Phosphoenolpyruvate + H2O (R00658, EC 4.2.1.11). Catalysed by enolase 1/2/3: DQF64_09255.
10. Phosphoenolpyruvate => Pyruvate. Reaction R00200. No gene is listed for this step.

Further reactions:
  Acetyl-CoA => Malonyl-CoA. ATP + Acetyl-CoA + HCO3- <=> ADP + Orthophosphate + Malonyl-CoA (R00742, EC 6.4.1.2). Catalysed by acetyl-CoA carboxylase, biotin carboxylase subunit: accC (DQF64_07635), accC (DQF64_09135); acetyl-CoA carboxylase carboxyl transferase subunit alpha: DQF64_01030; acetyl-CoA carboxylase carboxyl transferase subunit beta: DQF64_11370; acetyl-CoA carboxylase biotin carboxyl carrier protein: accB (DQF64_07630), DQF64_07660, accB (DQF64_09130).
  3-Hydroxypropionyl-CoA => Propenoyl-CoA. 3-Hydroxypropionyl-CoA <=> Propenoyl-CoA + H2O (R03045, EC 4.2.1.17). Catalysed by 3-hydroxyacyl-CoA dehydrogenase / enoyl-CoA hydratase / 3-hydroxybutyryl-CoA epimerase / enoyl-CoA isomerase: DQF64_00760.
  Crotonoyl-CoA <=> (S)-3-Hydroxybutanoyl-CoA. (S)-3-Hydroxybutanoyl-CoA <=> Crotonoyl-CoA + H2O (R03026, EC 4.2.1.17). Catalysed by 3-hydroxyacyl-CoA dehydrogenase / enoyl-CoA hydratase / 3-hydroxybutyryl-CoA epimerase / enoyl-CoA isomerase: DQF64_00760.
  (S)-3-Hydroxybutanoyl-CoA <=> Acetoacetyl-CoA. (S)-3-Hydroxybutanoyl-CoA + NAD+ <=> Acetoacetyl-CoA + NADH + H+ (R01975, EC 1.1.1.35). Catalysed by 3-hydroxyacyl-CoA dehydrogenase / enoyl-CoA hydratase / 3-hydroxybutyryl-CoA epimerase / enoyl-CoA isomerase: DQF64_00760.
  Acetoacetyl-CoA <=> Acetyl-CoA. 2 Acetyl-CoA <=> CoA + Acetoacetyl-CoA (R00238, EC 2.3.1.9). Catalysed by acetyl-CoA C-acetyltransferase: DQF64_07950.
  Pyruvate => Phosphoenolpyruvate. ATP + Pyruvate + H2O <=> AMP + Phosphoenolpyruvate + Orthophosphate (R00199, EC 2.7.9.2). Catalysed by pyruvate, water dikinase: DQF64_05760.
  Hydrogen peroxide => Oxygen. 2 Hydrogen peroxide <=> Oxygen + 2 H2O (R00009, EC 1.11.1.6). Catalysed by catalase: DQF64_02095.
  Glycine => L-Serine. 5,10-Methylenetetrahydrofolate + Glycine + H2O <=> Tetrahydrofolate + L-Serine (R00945, EC 2.1.2.1). Catalysed by glycine hydroxymethyltransferase: glyA (DQF64_05865).
  Hydroxypyruvate => D-Glycerate. D-Glycerate + NAD+ <=> Hydroxypyruvate + NADH + H+ (R01388, EC 1.1.1.29). Catalysed by glycerate dehydrogenase: DQF64_13305.
  Formate + Tetrahydrofolate => 10-Formyltetrahydrofolate. Tetrahydrofolate + Formate + ATP <=> ADP + Orthophosphate + 10-Formyltetrahydrofolate (R00943, EC 6.3.4.3). Catalysed by formate--tetrahydrofolate ligase: DQF64_04810.
  10-Formyltetrahydrofolate => 5,10-Methenyltetrahydrofolate. 5,10-Methenyltetrahydrofolate + H2O <=> 10-Formyltetrahydrofolate + H+ (R01655, EC 3.5.4.9). Catalysed by methylenetetrahydrofolate dehydrogenase (NADP+) / methenyltetrahydrofolate cyclohydrolase: folD (DQF64_06890).
  5,10-Methenyltetrahydrofolate => 5,10-Methylenetetrahydrofolate. 5,10-Methylenetetrahydrofolate + NADP+ <=> 5,10-Methenyltetrahydrofolate + NADPH (R01220, EC 1.5.1.5). Catalysed by methylenetetrahydrofolate dehydrogenase (NADP+) / methenyltetrahydrofolate cyclohydrolase: folD.
  (S)-Malate <=> Pyruvate + CO2. (S)-Malate + NADP+ <=> Pyruvate + CO2 + NADPH + H+ (R00216, EC 1.1.1.40). Catalysed by malate dehydrogenase (oxaloacetate-decarboxylating)(NADP+): DQF64_10755.
  D-Ribose 5-phosphate <=> 5-Phospho-alpha-D-ribose 1-diphosphate. ATP + D-Ribose 5-phosphate <=> AMP + 5-Phospho-alpha-D-ribose 1-diphosphate (R01049, EC 2.7.6.1). Catalysed by ribose-phosphate pyrophosphokinase: DQF64_11860.
  (Z)-But-2-ene-1,2,3-tricarboxylate <=> (2S,3R)-3-Hydroxybutane-1,2,3-tricarboxylate. (2S,3R)-3-Hydroxybutane-1,2,3-tricarboxylate <=> (Z)-But-2-ene-1,2,3-tricarboxylate + H2O (R04425, EC 4.2.1.99). Catalysed by aconitate hydratase 2 / 2-methylisocitrate dehydratase: DQF64_03320.
  Pyruvate => Acetyl-CoA. Pyruvate + CoA + NAD+ <=> Acetyl-CoA + CO2 + NADH + H+ (R00209, EC 1.2.1.104). Catalysed by pyruvate dehydrogenase E1 component: aceE (DQF64_08195); dihydrolipoyl dehydrogenase: lpdA; pyruvate dehydrogenase E2 component (dihydrolipoyllysine-residue acetyltransferase): DQF64_08190.
  2-Oxoglutarate => Succinyl-CoA. 2-Oxoglutarate + CoA + NAD+ <=> Succinyl-CoA + CO2 + NADH + H+ (R08549, EC 1.2.1.105). Catalysed by 2-oxoglutarate dehydrogenase E1 component: DQF64_00665; dihydrolipoyl dehydrogenase: lpdA; 2-oxoglutarate dehydrogenase E2 component (dihydrolipoamide succinyltransferase): DQF64_00670.
  alpha-D-Glucose 6-phosphate <=> beta-D-Fructose 6-phosphate (R02740, EC 5.3.1.9). Catalysed by glucose-6-phosphate isomerase: DQF64_00715.
  L-Serine => Ammonia + Pyruvate. L-Serine <=> Pyruvate + Ammonia (R00220, EC 4.3.1.17, 4.3.1.19). Catalysed by L-serine dehydratase: DQF64_05660; threonine dehydratase: ilvA (DQF64_04340).

Modules complete in this genome:
  Serine biosynthesis, glycerate-3P => serine (M00020)
  Cysteine biosynthesis, serine => cysteine (M00021)
  Citrate cycle, first carbon oxidation, oxaloacetate => 2-oxoglutarate (M00010)
  Citrate cycle, second carbon oxidation, 2-oxoglutarate => oxaloacetate (M00011)
  Glyoxylate cycle (M00012)
  PRPP biosynthesis, ribose-5P => PRPP (M00005)
  Pentose phosphate pathway, non-oxidative phase, fructose-6P => ribose-5P (M00007)
  Citrate cycle (TCA cycle, Krebs cycle) (M00009)
  Glycine cleavage system (M00621)
  Phosphate acetyltransferase-acetate kinase pathway, acetyl-CoA => acetate (M00579)
  Pyruvate oxidation, pyruvate => acetyl-CoA (M00307)
